A KEGG organism pathway
Organism: Bifidobacterium animalis subsp. lactis ATCC 27673 (Prokaryotes > Bacteria > Actinomycetota > Bifidobacterium)
Derived from the reference map by orthology, which does not show that the pathway is active here.

[Reactions]
* di-trans,poly-cis-Undecaprenyl diphosphate => di-trans,poly-cis-Undecaprenyl phosphate. di-trans,poly-cis-Undecaprenyl diphosphate + H2O <=> di-trans,poly-cis-Undecaprenyl phosphate + Orthophosphate (R05627, EC 3.6.1.27). Catalysed by undecaprenyl-diphosphatase: BLAC_04265; undecaprenyl-diphosphatase: BLAC_00900.
* UDP-N-acetyl-D-glucosamine + di-trans,poly-cis-Undecaprenyl phosphate => N-Acetyl-alpha-D-glucosaminyl-diphospho-ditrans,octacis-undecaprenol. UDP-N-acetyl-D-glucosamine + di-trans,poly-cis-Undecaprenyl phosphate <=> N-Acetyl-alpha-D-glucosaminyl-diphospho-ditrans,octacis-undecaprenol + UMP (R12859, EC 2.7.8.33). Catalysed by UDP-GlcNAc:undecaprenyl-phosphate/decaprenyl-phosphate GlcNAc-1-phosphate transferase: BLAC_02660.

The pathway described above: Teichoic acid biosynthesis - Bifidobacterium animalis subsp. lactis ATCC 27673
KEGG pathway banl00552
Class: Metabolism > Glycan biosynthesis and metabolism
